One subsystem of created_PA14_for_model_polisher (Linelili/Creation_Pipeline), a genome-scale metabolic model of Pseudomonas aeruginosa UCBPP-PA14: 16 reactions and 18 genes.

1. D-malate dehydrogenase (NAD), EC 1.1.1.83
   NAD + D-Malate → NADH + CO2 + Pyruvate  (cytosol)
   Genes: PA14_23790
   KEGG R00215
   Note: *JAB 06/26/14 - double checked cofactor usage, experimental evidence in P. fluorescens, GPR assignment based on best similarity match to dmlA and indicated need from Biolog

2. (S)-3-Hydroxybutanoyl-CoA:NADP+ oxidoreductase, EC 1.1.1.157
   NADP + (S)-3-Hydroxybutyryl-CoA ⇌ NADPH + H+ + Acetoacetyl-CoA  (cytosol)
   Genes: PA14_53950
   KEGG R01976
   Note: *JAB 12/19/13 from iBsu1103: Bsu2414, Bsu gene mappings are wrong (peg to locus tag is offset somewhere, but gene identifiers and start sequence location seems to match)

3. 3-oxoacid CoA-transferase (Succinyl-CoA: acetoacetate), EC 2.8.3.5
   Succinyl-CoA + Acetoacetate ⇌ Succinate + Acetoacetyl-CoA  (cytosol)
   Genes: PA14_38660
   KEGG R00410

4. succinate dehydrogenase, EC 1.3.99.1
   FAD + Succinate → Fumarate + FADH2  (cytosol)
   Genes: PA14_44060 and PA14_44050 and PA14_44030 and PA14_44020
   KEGG R00408
   Note: *JAB 06/27/14 - correct cofactors according to Fuhrer and Sauer; *JAB 01/31/14 - switched reaction directionality according to MetaCyc

5. 3-hydroxybutyrate dehydrogenase, EC 1.1.1.30
   NAD + (R)-3-Hydroxybutanoate ⇌ NADH + H+ + Acetoacetate  (cytosol)
   Genes: PA14_38590
   KEGG R01361

6. acetoacetyl-CoAsynthetase, EC 6.2.1.16
   ATP + CoA + H+ + Acetoacetate → PPi + AMP + Acetoacetyl-CoA  (cytosol)
   Genes: PA14_38690
   KEGG R01357

7. hydroxymethylglutaryl-CoA lyase, EC 4.1.3.4
   HMG-CoA ⇌ Acetyl-CoA + Acetoacetate  (cytosol)
   Genes: PA14_38490
   KEGG R01360

8. (R,R)-butanediol dehydrogenase, EC 1.1.1.4
   NAD + BDOH ⇌ NADH + H+ + ACTN  (cytosol)
   Genes: PA14_10230
   KEGG R02946

9. 2,3-butanediol dehydrogenase, EC 1.1.1.76
   NAD + (S,S)-2,3-Butanediol ⇌ NADH + H+ + ACTN  (cytosol)
   Genes: PA14_10230
   KEGG R02344, R03707
   Note: *JAB 02/07/14 - added from iMO1086 for Biolog validation (2,3-butanediol)

10. 2,3-butanediol dehydrogenase
   NAD + (S,S)-2,3-Butanediol ⇌ NADH + H+ + (S)-Acetoin  (cytosol)
   Genes: PA14_10230
   Note: *JAB 02/07/14 - added from iMO1086 for Biolog validation (2,3-butanediol)

11. acyl-CoA dehydrogenase (butanoyl-CoA), EC 1.3.1.44, 1.3.99.2
   NAD + Butyryl-CoA → NADH + H+ + Crotonyl-CoA  (cytosol)
   KEGG R01171
   Note: *JAB 01/28/14 - reaction bounds appeared to be set opposite formula directionality

12. (S)-3-Hydroxybutanoyl-CoA hydro-lyase|3-hydroxyacyl-CoA dehydratase (3-hydroxybutanoyl-CoA)|crotonyl-coa hydratase, EC 4.2.1.17
   (S)-3-Hydroxybutyryl-CoA ⇌ H2O + Crotonyl-CoA  (cytosol)
   Genes: PA14_41950 or PA14_68530
   KEGG R03026
   Note: *JAB 12/19/13 from iBsu1103: Bsu1716|Bsu2850, Bsu gene mappings are wrong (peg to locus tag is offset somewhere, but gene identifiers and start sequence location seems to match)

13. poly(3-hydroxyalkanoic acid) synthase, EC 2.3.1.-
   2 (S)-Hydroxydecanoyl-CoA ⇌ CoA + beta-hydroxydecanoyl-beta-hydroxydecanoyl-S-CoA  (cytosol)
   Genes: PA14_66820 or PA14_66840

14. 4-aminobutyrate transaminase, EC 2.6.1.19
   2-Oxoglutarate + GABA ⇌ L-Glutamate + 4-Oxobutanoate  (cytosol)
   Genes: PA14_03450
   KEGG R01648

15. succinate-semialdehyde dehydrogenase (NADP), EC 1.2.1.16
   H2O + NADP + 4-Oxobutanoate → NADPH + Succinate + 2 H+  (cytosol)
   Genes: PA14_03430
   KEGG R00714
   Note: *JAB 06/30/14 - correct cofactor usage

16. succinate-semialdehyde dehydrogenase (NAD), EC 1.2.1.16, 1.2.1.24
   H2O + NAD + 4-Oxobutanoate → NADH + Succinate + 2 H+  (cytosol)
   Genes: PA14_52670
   KEGG R00713

Genes: PA14_44060, PA14_44050, PA14_44030, PA14_44020, PA14_23790, PA14_03430, PA14_53950, PA14_52670, PA14_38590, PA14_10230, PA14_66820, PA14_66840, PA14_03450, PA14_41950, PA14_68530, PA14_38690, PA14_38660, PA14_38490

Subsystem: Butanoate metabolism